Peroxisome - Prochlorococcus marinus MIT 9515
KEGG pathway pmc04146
Organism: Prochlorococcus marinus MIT 9515 (Prokaryotes > Bacteria > Cyanobacteriota > Prochlorococcus)
Derived from the reference map by orthology, which does not show that the pathway is active here.
Class: Cellular Processes > Transport and catabolism

[Genes]
* fadD (P9515_04641): putative long-chain-fatty-acid--CoA ligase [K01897; EC 6.2.1.3]
* spt (P9515_10021): serine:pyruvate/alanine:glyoxylate aminotransferase [K00830; EC 2.6.1.44, 2.6.1.45, 2.6.1.51]
* icd (P9515_17831): Isocitrate dehydrogenase [K00031; EC 1.1.1.42]
